Biosynthesis of amino acids - Lactococcus lactis subsp. cremoris MG1363
KEGG pathway llm01230
Organism: Lactococcus lactis subsp. cremoris MG1363 (Prokaryotes > Bacteria > Bacilli > Lactococcus)
The steps and any description are KEGG's general ones. This genome's genes are matched to them by orthology.
Class: Pathway map

This map presents a modular architecture of the biosynthesis pathways of twenty amino acids, which may be viewed as consisting of the core part and its extensions. The core part is the KEGG module for conversion of three-carbon compounds from glyceraldehyde-3P to pyruvate, together with the pathways around serine and glycine. This KEGG module is the most conserved one in the KEGG MODULE database and is found in almost all the completely sequenced genomes. The extensions are the pathways containing the reaction modules RM001, RM033, RM032, and RM002 for biosynthesis of branched-chain amino acids (left) and basic amino acids (bottom), and the pathways for biosynthesis of histidine and aromatic amino acids (top right). It is interesting to note that the so-called essential amino acids that cannot be synthesized in human and other organisms generally appear in these extensions. Furthermore, the bottom extension of basic amino acids appears to be most divergent containing multiple pathways for lysine biosynthesis and multiple gene sets for arginine biosynthesis.

Valine/isoleucine biosynthesis, pyruvate => valine / 2-oxobutanoate => isoleucine (module M00019, complete in this genome):
1. Pyruvate => (S)-2-Acetolactate. (S)-2-Acetolactate + CO2 <=> 2 Pyruvate (R00226, EC 2.2.1.6). Catalysed by acetolactate synthase I/II/III large subunit: ilvB (llmg_1279), als (llmg_1309); acetolactate synthase I/III small subunit: ilvN (llmg_1278).
2. (S)-2-Acetolactate <=> 3-Hydroxy-3-methyl-2-oxobutanoic acid (R05071, EC 1.1.1.86). Catalysed by ketol-acid reductoisomerase: ilvC (llmg_1277).
3. 3-Hydroxy-3-methyl-2-oxobutanoic acid => (R)-2,3-Dihydroxy-3-methylbutanoate. (R)-2,3-Dihydroxy-3-methylbutanoate + NADP+ <=> 3-Hydroxy-3-methyl-2-oxobutanoic acid + NADPH + H+ (R04440, EC 1.1.1.86). Catalysed by ketol-acid reductoisomerase: ilvC.
- Alternative to steps 2-3: (S)-2-Acetolactate => (R)-2,3-Dihydroxy-3-methylbutanoate. (R)-2,3-Dihydroxy-3-methylbutanoate + NADP+ <=> (S)-2-Acetolactate + NADPH + H+ (R04439, EC 1.1.1.86). Catalysed by ketol-acid reductoisomerase: ilvC.
4. (R)-2,3-Dihydroxy-3-methylbutanoate => 3-Methyl-2-oxobutanoic acid. (R)-2,3-Dihydroxy-3-methylbutanoate <=> 3-Methyl-2-oxobutanoic acid + H2O (R04441, EC 4.2.1.9). Catalysed by dihydroxy-acid dehydratase: ilvD (llmg_1280).
5. 3-Methyl-2-oxobutanoic acid <=> L-Valine. L-Valine + 2-Oxoglutarate <=> 3-Methyl-2-oxobutanoic acid + L-Glutamate (R01214, EC 2.6.1.42). Catalysed by branched-chain amino acid aminotransferase: ilvE (llmg_1181).
6. New starting compound: 2-Oxobutanoate => (S)-2-Aceto-2-hydroxybutanoate. Pyruvate + 2-Oxobutanoate <=> (S)-2-Aceto-2-hydroxybutanoate + CO2 (R08648, EC 2.2.1.6). Catalysed by acetolactate synthase I/II/III large subunit: ilvB, als; acetolactate synthase I/III small subunit: ilvN.
7. (S)-2-Aceto-2-hydroxybutanoate <=> (R)-3-Hydroxy-3-methyl-2-oxopentanoate (R05069, EC 1.1.1.86). Catalysed by ketol-acid reductoisomerase: ilvC.
8. (R)-3-Hydroxy-3-methyl-2-oxopentanoate => (R)-2,3-Dihydroxy-3-methylpentanoate. (R)-2,3-Dihydroxy-3-methylpentanoate + NADP+ <=> (R)-3-Hydroxy-3-methyl-2-oxopentanoate + NADPH + H+ (R05068, EC 1.1.1.86). Catalysed by ketol-acid reductoisomerase: ilvC.
9. (R)-2,3-Dihydroxy-3-methylpentanoate => (S)-3-Methyl-2-oxopentanoic acid. (R)-2,3-Dihydroxy-3-methylpentanoate <=> (S)-3-Methyl-2-oxopentanoic acid + H2O (R05070, EC 4.2.1.9). Catalysed by dihydroxy-acid dehydratase: ilvD.
10. (S)-3-Methyl-2-oxopentanoic acid <=> L-Isoleucine. L-Isoleucine + 2-Oxoglutarate <=> (S)-3-Methyl-2-oxopentanoic acid + L-Glutamate (R02199, EC 2.6.1.42). Catalysed by branched-chain amino acid aminotransferase: ilvE.

Methionine biosynthesis, aspartate => homoserine => methionine (module M00017, complete in this genome):
1. L-Aspartate => 4-Phospho-L-aspartate. ATP + L-Aspartate <=> ADP + 4-Phospho-L-aspartate (R00480, EC 2.7.2.4). Catalysed by aspartate kinase: thrA (llmg_1820).
2. 4-Phospho-L-aspartate => L-Aspartate 4-semialdehyde. L-Aspartate 4-semialdehyde + Orthophosphate + NADP+ <=> 4-Phospho-L-aspartate + NADPH + H+ (R02291, EC 1.2.1.11). Catalysed by aspartate-semialdehyde dehydrogenase: asd (llmg_0871).
3. L-Aspartate 4-semialdehyde => L-Homoserine. L-Homoserine + NAD+ <=> L-Aspartate 4-semialdehyde + NADH + H+ (R01773, EC 1.1.1.3). Catalysed by homoserine dehydrogenase: hom (llmg_1332). Alternatively: L-Homoserine + NADP+ <=> L-Aspartate 4-semialdehyde + NADPH + H+ (R01775, EC 1.1.1.3). Catalysed by homoserine dehydrogenase: hom.
4. L-Homoserine => O-Succinyl-L-homoserine. Succinyl-CoA + L-Homoserine <=> CoA + O-Succinyl-L-homoserine (R01777, EC 2.3.1.46). Catalysed by homoserine O-succinyltransferase/O-acetyltransferase: metA (llmg_2182).
5. O-Succinyl-L-homoserine => L-Cystathionine. O-Succinyl-L-homoserine + L-Cysteine <=> L-Cystathionine + Succinate (R03260, EC 2.5.1.48). Catalysed by cystathionine gamma-synthase: metB1 (llmg_2181).
6. From the product of step 3: L-Homoserine => O-Phospho-L-homoserine. ATP + L-Homoserine <=> ADP + O-Phospho-L-homoserine (R01771, EC 2.7.1.39). Catalysed by homoserine kinase: thrB (llmg_1331).
7. O-Phospho-L-homoserine => L-Cystathionine. Reaction R13363. No gene is listed for this step.
8. L-Cystathionine => L-Homocysteine. L-Cystathionine + H2O <=> L-Homocysteine + Ammonia + Pyruvate (R01286, EC 4.4.1.13). Catalysed by cysteine-S-conjugate beta-lyase: metC (llmg_1776).
9. L-Homocysteine => L-Methionine. 5-Methyltetrahydropteroyltri-L-glutamate + L-Homocysteine <=> Tetrahydropteroyltri-L-glutamate + L-Methionine (R04405, EC 2.1.1.14). Catalysed by 5-methyltetrahydropteroyltriglutamate--homocysteine methyltransferase: metE (llmg_1225).

Histidine biosynthesis, PRPP => histidine (module M00026, complete in this genome):
1. 5-Phospho-alpha-D-ribose 1-diphosphate => 1-(5-Phospho-D-ribosyl)-ATP. 1-(5-Phospho-D-ribosyl)-ATP + Diphosphate <=> ATP + 5-Phospho-alpha-D-ribose 1-diphosphate (R01071, EC 2.4.2.17). Catalysed by ATP phosphoribosyltransferase: hisG (llmg_1296); ATP phosphoribosyltransferase regulatory subunit: hisZ (llmg_1297).
2. 1-(5-Phospho-D-ribosyl)-ATP => Phosphoribosyl-AMP. 1-(5-Phospho-D-ribosyl)-ATP + H2O <=> Phosphoribosyl-AMP + Diphosphate (R04035, EC 3.6.1.31). Catalysed by phosphoribosyl-AMP cyclohydrolase / phosphoribosyl-ATP pyrophosphohydrolase: hisI (llmg_1289).
3. Phosphoribosyl-AMP => 5-(5-Phospho-D-ribosylaminoformimino)-1-(5-phosphoribosyl)-imidazole-4-carboxamide. Phosphoribosyl-AMP + H2O <=> 5-(5-Phospho-D-ribosylaminoformimino)-1-(5-phosphoribosyl)-imidazole-4-carboxamide (R04037, EC 3.5.4.19). Catalysed by phosphoribosyl-AMP cyclohydrolase / phosphoribosyl-ATP pyrophosphohydrolase: hisI.
4. 5-(5-Phospho-D-ribosylaminoformimino)-1-(5-phosphoribosyl)-imidazole-4-carboxamide <=> N-(5'-Phospho-D-1'-ribulosylformimino)-5-amino-1-(5''-phospho-D-ribosyl)-4-imidazolecarboxamide (R04640, EC 5.3.1.16). Catalysed by phosphoribosylformimino-5-aminoimidazole carboxamide ribotide isomerase: hisA (llmg_1291).
5. N-(5'-Phospho-D-1'-ribulosylformimino)-5-amino-1-(5''-phospho-D-ribosyl)-4-imidazolecarboxamide => D-erythro-1-(Imidazol-4-yl)glycerol 3-phosphate. N-(5'-Phospho-D-1'-ribulosylformimino)-5-amino-1-(5''-phospho-D-ribosyl)-4-imidazolecarboxamide + L-Glutamine <=> D-erythro-1-(Imidazol-4-yl)glycerol 3-phosphate + 1-(5'-Phosphoribosyl)-5-amino-4-imidazolecarboxamide + L-Glutamate (R04558, EC 4.3.2.10). Catalysed by imidazole glycerol-phosphate synthase subunit HisF: hisF (llmg_1290); imidazole glycerol-phosphate synthase subunit HisH: hisH (llmg_1292).
6. D-erythro-1-(Imidazol-4-yl)glycerol 3-phosphate => 3-(Imidazol-4-yl)-2-oxopropyl phosphate. D-erythro-1-(Imidazol-4-yl)glycerol 3-phosphate <=> 3-(Imidazol-4-yl)-2-oxopropyl phosphate + H2O (R03457, EC 4.2.1.19). Catalysed by imidazoleglycerol-phosphate dehydratase: hisB (llmg_1294).
7. 3-(Imidazol-4-yl)-2-oxopropyl phosphate => L-Histidinol phosphate. L-Histidinol phosphate + 2-Oxoglutarate <=> 3-(Imidazol-4-yl)-2-oxopropyl phosphate + L-Glutamate (R03243, EC 2.6.1.9). Catalysed by histidinol-phosphate aminotransferase: hisC (llmg_1298).
8. L-Histidinol phosphate => L-Histidinol. L-Histidinol phosphate + H2O <=> L-Histidinol + Orthophosphate (R03013, EC 3.1.3.15). Catalysed by histidinol-phosphatase (PHP family): hisK (llmg_1288).
9. L-Histidinol => L-Histidinal. L-Histidinol + NAD+ <=> L-Histidinal + NADH + H+ (R03012, EC 1.1.1.23). Catalysed by histidinol dehydrogenase: hisD (llmg_1295).
10. L-Histidinal => L-Histidine. L-Histidinal + H2O + NAD+ <=> L-Histidine + NADH + H+ (R01163, EC 1.1.1.23). Catalysed by histidinol dehydrogenase: hisD.

Tryptophan biosynthesis, chorismate => tryptophan (module M00023, complete in this genome):
1. Chorismate => Anthranilate. Chorismate + Ammonia <=> Anthranilate + Pyruvate + H2O (R00985, EC 4.1.3.27). Catalysed by anthranilate synthase component I: trpE (llmg_1030); anthranilate synthase component II: trpG (llmg_1031). Alternatively: Chorismate + L-Glutamine <=> Anthranilate + Pyruvate + L-Glutamate (R00986, EC 4.1.3.27). Catalysed by anthranilate synthase component I: trpE; anthranilate synthase component II: trpG.
2. Anthranilate => N-(5-Phospho-D-ribosyl)anthranilate. N-(5-Phospho-D-ribosyl)anthranilate + Diphosphate <=> Anthranilate + 5-Phospho-alpha-D-ribose 1-diphosphate (R01073, EC 2.4.2.18). Catalysed by anthranilate phosphoribosyltransferase: trpD (llmg_1032).
3. N-(5-Phospho-D-ribosyl)anthranilate <=> 1-(2-Carboxyphenylamino)-1-deoxy-D-ribulose 5-phosphate (R03509, EC 5.3.1.24). Catalysed by phosphoribosylanthranilate isomerase: trpF (llmg_1039).
4. 1-(2-Carboxyphenylamino)-1-deoxy-D-ribulose 5-phosphate => Indoleglycerol phosphate. 1-(2-Carboxyphenylamino)-1-deoxy-D-ribulose 5-phosphate <=> Indoleglycerol phosphate + CO2 + H2O (R03508, EC 4.1.1.48). Catalysed by indole-3-glycerol phosphate synthase: trpC (llmg_1038).
5. Indoleglycerol phosphate => L-Tryptophan. L-Serine + Indoleglycerol phosphate <=> L-Tryptophan + D-Glyceraldehyde 3-phosphate + H2O (R02722, EC 4.2.1.20). Catalysed by tryptophan synthase alpha chain: trpA (llmg_1042); tryptophan synthase beta chain: trpB (llmg_1041).

Ornithine biosynthesis, glutamate => ornithine (module M00028, complete in this genome):
1. L-Glutamate => N-Acetyl-L-glutamate. Acetyl-CoA + L-Glutamate <=> CoA + N-Acetyl-L-glutamate (R00259, EC 2.3.1.1). Catalysed by glutamate N-acetyltransferase / amino-acid N-acetyltransferase: argJ (llmg_1757).
2. N-Acetyl-L-glutamate => N-Acetyl-L-glutamate 5-phosphate. ATP + N-Acetyl-L-glutamate <=> ADP + N-Acetyl-L-glutamate 5-phosphate (R02649, EC 2.7.2.8). Catalysed by acetylglutamate kinase: argB (llmg_1755).
3. N-Acetyl-L-glutamate 5-phosphate => N-Acetyl-L-glutamate 5-semialdehyde. N-Acetyl-L-glutamate 5-semialdehyde + Orthophosphate + NADP+ <=> N-Acetyl-L-glutamate 5-phosphate + NADPH + H+ (R03443, EC 1.2.1.38). Catalysed by N-acetyl-gamma-glutamyl-phosphate reductase: argC (llmg_1758).
4. N-Acetyl-L-glutamate 5-semialdehyde => N-Acetylornithine. N-Acetylornithine + 2-Oxoglutarate <=> N-Acetyl-L-glutamate 5-semialdehyde + L-Glutamate (R02283, EC 2.6.1.11). Catalysed by acetylornithine/N-succinyldiaminopimelate aminotransferase: argD (llmg_1756).
5. N-Acetylornithine => L-Ornithine. N-Acetylornithine + H2O <=> Acetate + L-Ornithine (R00669, EC 3.5.1.16). Catalysed by acetylornithine deacetylase: argE (llmg_0536). Alternatively: N-Acetylornithine + L-Glutamate <=> L-Ornithine + N-Acetyl-L-glutamate (R02282, EC 2.3.1.35). Catalysed by glutamate N-acetyltransferase / amino-acid N-acetyltransferase: argJ.

Glycolysis, core module involving three-carbon compounds (module M00002, complete in this genome):
1. Glycerone phosphate <=> D-Glyceraldehyde 3-phosphate. D-Glyceraldehyde 3-phosphate <=> Glycerone phosphate (R01015, EC 5.3.1.1). Catalysed by triosephosphate isomerase (TIM): tpiA (llmg_1424).
2. D-Glyceraldehyde 3-phosphate <=> 3-Phospho-D-glyceroyl phosphate. D-Glyceraldehyde 3-phosphate + Orthophosphate + NAD+ <=> 3-Phospho-D-glyceroyl phosphate + NADH + H+ (R01061, EC 1.2.1.12). Catalysed by glyceraldehyde 3-phosphate dehydrogenase (phosphorylating): gapA (llmg_0530), gapB (llmg_2539).
3. 3-Phospho-D-glyceroyl phosphate <=> 3-Phospho-D-glycerate. ATP + 3-Phospho-D-glycerate <=> ADP + 3-Phospho-D-glyceroyl phosphate (R01512, EC 2.7.2.3). Catalysed by phosphoglycerate kinase: pgk (llmg_0253).
4. 3-Phospho-D-glycerate <=> 2-Phospho-D-glycerate. 2-Phospho-D-glycerate <=> 3-Phospho-D-glycerate (R01518, EC 5.4.2.11). Catalysed by 2,3-bisphosphoglycerate-dependent phosphoglycerate mutase: pmg (llmg_0355), llmg_1894.
5. 2-Phospho-D-glycerate <=> Phosphoenolpyruvate. 2-Phospho-D-glycerate <=> Phosphoenolpyruvate + H2O (R00658, EC 4.2.1.11). Catalysed by enolase 1/2/3: enoA (llmg_0617).
6. Phosphoenolpyruvate => Pyruvate. ATP + Pyruvate <=> ADP + Phosphoenolpyruvate (R00200, EC 2.7.1.40). Catalysed by pyruvate kinase: pyk (llmg_1119).

Serine biosynthesis, glycerate-3P => serine (module M00020, complete in this genome):
1. 3-Phospho-D-glycerate <=> 3-Phosphonooxypyruvate. 3-Phospho-D-glycerate + NAD+ <=> 3-Phosphonooxypyruvate + NADH + H+ (R01513, EC 1.1.1.95). Catalysed by D-3-phosphoglycerate dehydrogenase / 2-oxoglutarate reductase: serA (llmg_0566).
2. 3-Phosphonooxypyruvate <=> O-Phospho-L-serine. O-Phospho-L-serine + 2-Oxoglutarate <=> 3-Phosphonooxypyruvate + L-Glutamate (R04173, EC 2.6.1.52). Catalysed by phosphoserine aminotransferase: serC (llmg_0565).
3. O-Phospho-L-serine => L-Serine. O-Phospho-L-serine + H2O <=> L-Serine + Orthophosphate (R00582, EC 3.1.3.3). Catalysed by phosphoserine phosphatase: serB (llmg_0567).

Citrate cycle, first carbon oxidation, oxaloacetate => 2-oxoglutarate (module M00010, complete in this genome):
1. Oxaloacetate + Acetyl-CoA => Citrate. Citrate + CoA <=> Acetyl-CoA + H2O + Oxaloacetate (R00351, EC 2.3.3.5). Catalysed by 2-methylcitrate synthase: gltA (llmg_0635).
2. Citrate => Isocitrate. Citrate <=> cis-Aconitate + H2O (R01325, EC 4.2.1.3). Catalysed by aconitate hydratase A / 2-methylisocitrate dehydratase: citB (llmg_0636). Then: Isocitrate <=> cis-Aconitate + H2O (R01900, EC 4.2.1.3). Catalysed by aconitate hydratase A / 2-methylisocitrate dehydratase: citB. Alternatively: Citrate <=> Isocitrate (R01324, EC 4.2.1.3). Catalysed by aconitate hydratase A / 2-methylisocitrate dehydratase: citB.
3. Isocitrate => 2-Oxoglutarate. Isocitrate + NADP+ <=> Oxalosuccinate + NADPH + H+ (R01899, EC 1.1.1.42). Catalysed by isocitrate dehydrogenase: icd (llmg_0637). Then: Oxalosuccinate <=> 2-Oxoglutarate + CO2 (R00268, EC 1.1.1.42). Catalysed by isocitrate dehydrogenase: icd. Alternatively: Isocitrate + NADP+ <=> 2-Oxoglutarate + CO2 + NADPH + H+ (R00267, EC 1.1.1.42). Catalysed by isocitrate dehydrogenase: icd.

Proline biosynthesis, glutamate => proline (module M00015, complete in this genome):
1. L-Glutamate => L-Glutamyl 5-phosphate. ATP + L-Glutamate <=> ADP + L-Glutamyl 5-phosphate (R00239, EC 2.7.2.11). Catalysed by glutamate 5-kinase: proB (llmg_0885).
2. L-Glutamyl 5-phosphate => L-Glutamate 5-semialdehyde. L-Glutamate 5-semialdehyde + Orthophosphate + NADP+ <=> L-Glutamyl 5-phosphate + NADPH + H+ (R03313, EC 1.2.1.41). Catalysed by glutamate-5-semialdehyde dehydrogenase: proA (llmg_0886).
3. L-Glutamate 5-semialdehyde => (S)-1-Pyrroline-5-carboxylate. L-Glutamate 5-semialdehyde <=> (S)-1-Pyrroline-5-carboxylate + H2O (R03314). Non-enzymatic.
4. (S)-1-Pyrroline-5-carboxylate => L-Proline. L-Proline + NADP+ <=> (S)-1-Pyrroline-5-carboxylate + NADPH + H+ (R01251, EC 1.5.1.2). Catalysed by pyrroline-5-carboxylate reductase: proC (llmg_2077).

Arginine biosynthesis, ornithine => arginine (module M00844, complete in this genome):
1. Carbamoyl phosphate + L-Ornithine => L-Citrulline. Carbamoyl phosphate + L-Ornithine <=> Orthophosphate + L-Citrulline (R01398, EC 2.1.3.3). Catalysed by ornithine carbamoyltransferase: argF (llmg_1754), arcB (llmg_2312).
2. L-Citrulline + L-Aspartate => N-(L-Arginino)succinate. ATP + L-Citrulline + L-Aspartate <=> AMP + Diphosphate + N-(L-Arginino)succinate (R01954, EC 6.3.4.5). Catalysed by argininosuccinate synthase: argG (llmg_0138).
3. N-(L-Arginino)succinate => L-Arginine + Fumarate. N-(L-Arginino)succinate <=> Fumarate + L-Arginine (R01086, EC 4.3.2.1). Catalysed by argininosuccinate lyase: argH (llmg_0139).

Cysteine biosynthesis, serine => cysteine (module M00021, complete in this genome):
1. L-Serine => O-Acetyl-L-serine. L-Serine + Acetyl-CoA <=> O-Acetyl-L-serine + CoA (R00586, EC 2.3.1.30). Catalysed by serine O-acetyltransferase: cysE (llmg_2042).
2. O-Acetyl-L-serine + Hydrogen sulfide => L-Cysteine. O-Acetyl-L-serine + Hydrogen sulfide <=> L-Cysteine + Acetate (R00897, EC 2.5.1.47). Catalysed by cysteine synthase: unnamed protein product (llmg_0508), cysK (llmg_1775).

Lysine biosynthesis, acetyl-DAP pathway, aspartate => lysine (module M00525, partly present):
1. L-Aspartate => 4-Phospho-L-aspartate. Reaction R00480 (thrA), as in step 1 of module M00017.
2. 4-Phospho-L-aspartate => L-Aspartate 4-semialdehyde. Reaction R02291 (asd), as in step 2 of module M00017.
3. L-Aspartate 4-semialdehyde => (2S,4S)-4-Hydroxy-2,3,4,5-tetrahydrodipicolinate. L-Aspartate 4-semialdehyde + Pyruvate <=> (2S,4S)-4-Hydroxy-2,3,4,5-tetrahydrodipicolinate + H2O (R10147, EC 4.3.3.7). Catalysed by 4-hydroxy-tetrahydrodipicolinate synthase: dapA (llmg_0874).
4. (2S,4S)-4-Hydroxy-2,3,4,5-tetrahydrodipicolinate => 2,3,4,5-Tetrahydrodipicolinate. 2,3,4,5-Tetrahydrodipicolinate + NAD+ + H2O <=> (2S,4S)-4-Hydroxy-2,3,4,5-tetrahydrodipicolinate + NADH + H+ (R04198, EC 1.17.1.8). Catalysed by 4-hydroxy-tetrahydrodipicolinate reductase: dapB (llmg_0940). Alternatively: 2,3,4,5-Tetrahydrodipicolinate + NADP+ + H2O <=> (2S,4S)-4-Hydroxy-2,3,4,5-tetrahydrodipicolinate + NADPH + H+ (R04199, EC 1.17.1.8). Catalysed by 4-hydroxy-tetrahydrodipicolinate reductase: dapB.
5. 2,3,4,5-Tetrahydrodipicolinate => N-Acetyl-L-2-amino-6-oxopimelate. Reaction R04364. No gene is listed for this step.
6. N-Acetyl-L-2-amino-6-oxopimelate => N6-Acetyl-LL-2,6-diaminoheptanedioate. N6-Acetyl-LL-2,6-diaminoheptanedioate + 2-Oxoglutarate <=> N-Acetyl-L-2-amino-6-oxopimelate + L-Glutamate (R04467, EC 2.6.1.-). Catalysed by aminotransferase: araT (llmg_0066).
7. N6-Acetyl-LL-2,6-diaminoheptanedioate => LL-2,6-Diaminoheptanedioate. N6-Acetyl-LL-2,6-diaminoheptanedioate + H2O <=> Acetate + LL-2,6-Diaminoheptanedioate (R02733, EC 3.5.1.47). Catalysed by N-acetyldiaminopimelate deacetylase: hipO1 (llmg_0292).
8. LL-2,6-Diaminoheptanedioate => meso-2,6-Diaminoheptanedioate. Reaction R02735. No gene is listed for this step.
9. meso-2,6-Diaminoheptanedioate => L-Lysine. meso-2,6-Diaminoheptanedioate <=> L-Lysine + CO2 (R00451, EC 4.1.1.20). Catalysed by diaminopimelate decarboxylase: lysA (llmg_1185).

Lysine biosynthesis, succinyl-DAP pathway, aspartate => lysine (module M00016, partly present):
1. L-Aspartate => 4-Phospho-L-aspartate. Reaction R00480 (thrA), as in step 1 of module M00017.
2. 4-Phospho-L-aspartate => L-Aspartate 4-semialdehyde. Reaction R02291 (asd), as in step 2 of module M00017.
3. L-Aspartate 4-semialdehyde => (2S,4S)-4-Hydroxy-2,3,4,5-tetrahydrodipicolinate. Reaction R10147 (dapA), as in step 3 of module M00525.
4. (2S,4S)-4-Hydroxy-2,3,4,5-tetrahydrodipicolinate => 2,3,4,5-Tetrahydrodipicolinate. Reaction R04198 (dapB), as in step 4 of module M00525. Alternatively: Reaction R04199 (dapB), as in step 4 of module M00525.
5. 2,3,4,5-Tetrahydrodipicolinate => N-Succinyl-2-L-amino-6-oxoheptanedioate. Succinyl-CoA + 2,3,4,5-Tetrahydrodipicolinate + H2O <=> CoA + N-Succinyl-2-L-amino-6-oxoheptanedioate (R04365, EC 2.3.1.117). Catalysed by 2,3,4,5-tetrahydropyridine-2,6-dicarboxylate N-succinyltransferase: dapD (llmg_0291).
6. N-Succinyl-2-L-amino-6-oxoheptanedioate => N-Succinyl-LL-2,6-diaminoheptanedioate. N-Succinyl-LL-2,6-diaminoheptanedioate + 2-Oxoglutarate <=> N-Succinyl-2-L-amino-6-oxoheptanedioate + L-Glutamate (R04475, EC 2.6.1.17). Catalysed by acetylornithine/N-succinyldiaminopimelate aminotransferase: argD.
7. N-Succinyl-LL-2,6-diaminoheptanedioate => LL-2,6-Diaminoheptanedioate. Reaction R02734. No gene is listed for this step.
8. LL-2,6-Diaminoheptanedioate => meso-2,6-Diaminoheptanedioate. Reaction R02735. No gene is listed for this step.
9. meso-2,6-Diaminoheptanedioate => L-Lysine. Reaction R00451 (lysA), as in step 9 of module M00525.

Shikimate pathway, phosphoenolpyruvate + erythrose-4P => chorismate (module M00022, partly present):
1. Phosphoenolpyruvate + D-Erythrose 4-phosphate => 2-Dehydro-3-deoxy-D-arabino-heptonate 7-phosphate. Phosphoenolpyruvate + D-Erythrose 4-phosphate + H2O <=> 2-Dehydro-3-deoxy-D-arabino-heptonate 7-phosphate + Orthophosphate (R01826, EC 2.5.1.54). Catalysed by 3-deoxy-7-phosphoheptulonate synthase: aroF (llmg_0125), aroH (llmg_1227).
2. 2-Dehydro-3-deoxy-D-arabino-heptonate 7-phosphate => 3-Dehydroquinate. 2-Dehydro-3-deoxy-D-arabino-heptonate 7-phosphate <=> 3-Dehydroquinate + Orthophosphate (R03083, EC 4.2.3.4). Catalysed by 3-dehydroquinate synthase: aroB (llmg_1938).
3. 3-Dehydroquinate => 3-Dehydroshikimate. 3-Dehydroquinate <=> 3-Dehydroshikimate + H2O (R03084, EC 4.2.1.10). Catalysed by 3-dehydroquinate dehydratase I: aroD (llmg_0782).
4. 3-Dehydroshikimate => Shikimate. Reaction R02413. No gene is listed for this step.
5. Shikimate => Shikimate 3-phosphate. ATP + Shikimate <=> ADP + Shikimate 3-phosphate (R02412, EC 2.7.1.71). Catalysed by shikimate kinase: aroK (llmg_1925).
6. Shikimate 3-phosphate => 5-O-(1-Carboxyvinyl)-3-phosphoshikimate. Phosphoenolpyruvate + Shikimate 3-phosphate <=> Orthophosphate + 5-O-(1-Carboxyvinyl)-3-phosphoshikimate (R03460, EC 2.5.1.19). Catalysed by 3-phosphoshikimate 1-carboxyvinyltransferase: aroA (llmg_1926).
7. 5-O-(1-Carboxyvinyl)-3-phosphoshikimate => Chorismate. 5-O-(1-Carboxyvinyl)-3-phosphoshikimate <=> Chorismate + Orthophosphate (R01714, EC 4.2.3.5). Catalysed by chorismate synthase: aroC (llmg_1934).

Pentose phosphate pathway, non-oxidative phase, fructose-6P => ribose-5P (module M00007, partly present):
1. D-Fructose 6-phosphate + D-Glyceraldehyde 3-phosphate <=> D-Erythrose 4-phosphate + D-Xylulose 5-phosphate (R01067, EC 2.2.1.1). Catalysed by transketolase: tkt (llmg_0868).
2. D-Erythrose 4-phosphate + D-Fructose 6-phosphate <=> Sedoheptulose 7-phosphate + D-Glyceraldehyde 3-phosphate. Reaction R08575. No gene is listed for this step.
3. Sedoheptulose 7-phosphate + D-Glyceraldehyde 3-phosphate <=> D-Ribose 5-phosphate + D-Xylulose 5-phosphate (R01641, EC 2.2.1.1). Catalysed by transketolase: tkt.
4. D-Xylulose 5-phosphate <=> D-Ribulose 5-phosphate. D-Ribulose 5-phosphate <=> D-Xylulose 5-phosphate (R01529, EC 5.1.3.1). Catalysed by ribulose-phosphate 3-epimerase: rpe2 (llmg_0957), rpe (llmg_2190).
5. D-Ribulose 5-phosphate <=> D-Ribose 5-phosphate. D-Ribose 5-phosphate <=> D-Ribulose 5-phosphate (R01056, EC 5.3.1.6). Catalysed by ribose 5-phosphate isomerase A: rpiA (llmg_2511); ribose 5-phosphate isomerase B: rpiB (llmg_0958).

Phenylalanine biosynthesis, chorismate => phenylpyruvate => phenylalanine (module M00024, partly present):
1. Chorismate <=> Prephenate (R01715, EC 5.4.99.5). Catalysed by chorismate mutase: llmg_2481.
2. Prephenate => Phenylpyruvate. Prephenate <=> Phenylpyruvate + H2O + CO2 (R01373, EC 4.2.1.51). Catalysed by prephenate dehydratase: pheA (llmg_1924).
3. Phenylpyruvate => L-Phenylalanine. L-Phenylalanine + 2-Oxoglutarate <=> Phenylpyruvate + L-Glutamate (R00694, EC 2.6.1.9). Catalysed by histidinol-phosphate aminotransferase: hisC.

Tyrosine biosynthesis, chorismate => HPP => tyrosine (module M00025, partly present):
1. Chorismate => Prephenate. Reaction R01715 (llmg_2481), as in step 1 of module M00024.
2. Prephenate => 3-(4-Hydroxyphenyl)pyruvate. Prephenate + NAD+ <=> 3-(4-Hydroxyphenyl)pyruvate + CO2 + NADH + H+ (R01728, EC 1.3.1.12). Catalysed by prephenate dehydrogenase: tyrA (llmg_1927).
3. 3-(4-Hydroxyphenyl)pyruvate => L-Tyrosine. L-Tyrosine + 2-Oxoglutarate <=> 3-(4-Hydroxyphenyl)pyruvate + L-Glutamate (R00734, EC 2.6.1.9). Catalysed by histidinol-phosphate aminotransferase: hisC.

Cysteine biosynthesis, methionine => cysteine (module M00609, partly present):
1. L-Methionine => S-Adenosyl-L-methionine. Orthophosphate + Diphosphate + S-Adenosyl-L-methionine <=> ATP + L-Methionine + H2O (R00177, EC 2.5.1.6). Catalysed by S-adenosylmethionine synthetase: metK (llmg_2160).
2. S-Adenosyl-L-methionine => S-Adenosyl-L-homocysteine. Reaction R10404. No gene is listed for this step.
3. S-Adenosyl-L-homocysteine => S-Ribosyl-L-homocysteine. S-Adenosyl-L-homocysteine + H2O <=> S-Ribosyl-L-homocysteine + Adenine (R00194, EC 3.2.2.9). Catalysed by adenosylhomocysteine nucleosidase: pfs (llmg_2073).
4. S-Ribosyl-L-homocysteine => L-Homocysteine. S-Ribosyl-L-homocysteine <=> (S)-4,5-Dihydroxypentane-2,3-dione + L-Homocysteine (R01291, EC 4.4.1.21). Catalysed by S-ribosylhomocysteine lyase: luxS (llmg_0273).
5. L-Homocysteine => L-Cystathionine. Reaction R10305. No gene is listed for this step.
6. L-Cystathionine => L-Cysteine. Reaction R01001. No gene is listed for this step.

Formaldehyde assimilation, ribulose monophosphate pathway (module M00345, partly present):
1. D-Ribulose 5-phosphate + Formaldehyde <=> D-arabino-Hex-3-ulose 6-phosphate. Reaction R05338. No gene is listed for this step.
2. D-arabino-Hex-3-ulose 6-phosphate <=> D-Fructose 6-phosphate. Reaction R05339. No gene is listed for this step.
3. D-Fructose 6-phosphate <=> D-Fructose 1,6-bisphosphate. ATP + D-Fructose 6-phosphate <=> ADP + D-Fructose 1,6-bisphosphate (R00756, EC 2.7.1.11). Catalysed by 6-phosphofructokinase 1: pfk (llmg_1118).
4. D-Fructose 1,6-bisphosphate <=> D-Glyceraldehyde 3-phosphate. D-Fructose 1,6-bisphosphate <=> Glycerone phosphate + D-Glyceraldehyde 3-phosphate (R01068, EC 4.1.2.13). Catalysed by fructose-bisphosphate aldolase, class II: fbaA (llmg_2167).

Further reactions:
- N-Acetyl-L-citrulline => L-Citrulline. N-Acetyl-L-citrulline + H2O <=> Acetate + L-Citrulline (R09107, EC 3.5.1.16). Catalysed by acetylornithine deacetylase: argE.
- L-Threonine => 2-Oxobutanoate. L-Threonine <=> 2-Oxobutanoate + Ammonia (R00996, EC 4.3.1.19). Catalysed by threonine dehydratase: ilvA (llmg_1276).
- O-Phospho-L-homoserine => L-Threonine. O-Phospho-L-homoserine + H2O <=> L-Threonine + Orthophosphate (R01466, EC 4.2.3.1). Catalysed by threonine synthase: thrC (llmg_2387).
- (R)-2-Methylmalate => 2-Methylmaleate. (R)-2-Methylmalate <=> 2-Methylmaleate + H2O (R03896, EC 4.2.1.35). Catalysed by 3-isopropylmalate/(R)-2-methylmalate dehydratase large subunit: leuC (llmg_1284); 3-isopropylmalate/(R)-2-methylmalate dehydratase small subunit: leuD (llmg_1282).
- 2-Methylmaleate => D-erythro-3-Methylmalate. 2-Methylmaleate + H2O <=> D-erythro-3-Methylmalate (R03898, EC 4.2.1.35). Catalysed by 3-isopropylmalate/(R)-2-methylmalate dehydratase large subunit: leuC; 3-isopropylmalate/(R)-2-methylmalate dehydratase small subunit: leuD.
- L-Arogenate => L-Phenylalanine. L-Arogenate <=> L-Phenylalanine + H2O + CO2 (R00691, EC 4.2.1.51). Catalysed by prephenate dehydratase: pheA.
- D-Ribose 5-phosphate => 5-Phospho-alpha-D-ribose 1-diphosphate. ATP + D-Ribose 5-phosphate <=> AMP + 5-Phospho-alpha-D-ribose 1-diphosphate (R01049, EC 2.7.6.1). Catalysed by ribose-phosphate pyrophosphokinase: prsA (llmg_1743), prsB (llmg_2046).
- Pyruvate => Oxaloacetate. ATP + Pyruvate + HCO3- <=> ADP + Orthophosphate + Oxaloacetate (R00344, EC 6.4.1.1). Catalysed by pyruvate carboxylase: pycA (llmg_0634).
- alpha-Isopropylmalate => (2R,3S)-3-Isopropylmalate. (2R,3S)-3-Isopropylmalate <=> alpha-Isopropylmalate (R10170, EC 4.2.1.33). Catalysed by 3-isopropylmalate/(R)-2-methylmalate dehydratase large subunit: leuC; 3-isopropylmalate/(R)-2-methylmalate dehydratase small subunit: leuD.
- L-Aspartate => L-Asparagine. ATP + L-Aspartate + L-Glutamine + H2O <=> AMP + Diphosphate + L-Asparagine + L-Glutamate (R00578, EC 6.3.5.4). Catalysed by asparagine synthase (glutamine-hydrolysing): asnB (llmg_0372), asnH (llmg_2506).
- L-Glutamate => L-Glutamine. ATP + L-Glutamate + Ammonia <=> ADP + Orthophosphate + L-Glutamine (R00253, EC 6.3.1.2). Catalysed by glutamine synthetase: glnA (llmg_2484).
- L-Glutamine => L-Glutamate. 2 L-Glutamate + NADP+ <=> L-Glutamine + 2-Oxoglutarate + NADPH + H+ (R00114, EC 1.4.1.13). Catalysed by glutamate synthase (NADPH) large chain: gltB (llmg_1183); glutamate synthase (NADPH) small chain: gltD (llmg_1184).
- Glycine <=> L-Serine. 5,10-Methylenetetrahydrofolate + Glycine + H2O <=> Tetrahydrofolate + L-Serine (R00945, EC 2.1.2.1). Catalysed by glycine hydroxymethyltransferase: glyA (llmg_0563).
- L-Serine => Pyruvate. L-Serine <=> Pyruvate + Ammonia (R00220, EC 4.3.1.17, 4.3.1.19). Catalysed by L-serine dehydratase: sdaA (llmg_1732), sdaB (llmg_1733); threonine dehydratase: ilvA.
- 2-Oxoglutarate <=> L-Glutamate. L-Alanine + 2-Oxoglutarate <=> Pyruvate + L-Glutamate (R00258, EC 2.6.1.2). Catalysed by alanine-synthesizing transaminase: aspC (llmg_0171).
- (S)-1-Pyrroline-5-carboxylate => L-Proline. L-Proline + NAD+ <=> (S)-1-Pyrroline-5-carboxylate + NADH + H+ (R01248, EC 1.5.1.2). Catalysed by pyrroline-5-carboxylate reductase: proC.
- O-Phospho-L-serine => L-Cysteine. O-Phospho-L-serine + Hydrogen sulfide <=> L-Cysteine + Orthophosphate (R07274, EC 2.5.1.47). Catalysed by cysteine synthase: unnamed protein product, cysK.
- L-Histidinol => L-Histidine. L-Histidinol + 2 NAD+ + H2O <=> L-Histidine + 2 NADH + 2 H+ (R01158, EC 1.1.1.23). Catalysed by histidinol dehydrogenase: hisD.
- L-Leucine <=> 4-Methyl-2-oxopentanoate. L-Leucine + 2-Oxoglutarate <=> 4-Methyl-2-oxopentanoate + L-Glutamate (R01090, EC 2.6.1.42). Catalysed by branched-chain amino acid aminotransferase: ilvE.

Modules complete in this genome:
- Valine/isoleucine biosynthesis, pyruvate => valine / 2-oxobutanoate => isoleucine (M00019)
- Serine biosynthesis, glycerate-3P => serine (M00020)
- Cysteine biosynthesis, serine => cysteine (M00021)
- Tryptophan biosynthesis, chorismate => tryptophan (M00023)
- Histidine biosynthesis, PRPP => histidine (M00026)
- Ornithine biosynthesis, glutamate => ornithine (M00028)
- Citrate cycle, first carbon oxidation, oxaloacetate => 2-oxoglutarate (M00010)
- Glycolysis, core module involving three-carbon compounds (M00002)
- PRPP biosynthesis, ribose-5P => PRPP (M00005)
- Proline biosynthesis, glutamate => proline (M00015)
- Methionine biosynthesis, aspartate => homoserine => methionine (M00017)
- Threonine biosynthesis, aspartate => homoserine => threonine (M00018)
- Isoleucine biosynthesis, threonine => 2-oxobutanoate => isoleucine (M00570)
- Arginine biosynthesis, ornithine => arginine (M00844)
